Pathway: Inositol phosphate metabolism - Aureimonas sp. OT7
KEGG pathway aala00562
Organism: Aureimonas sp. OT7 (Prokaryotes > Bacteria > Alphaproteobacteria > Aureimonas)
The steps and any description are KEGG's general ones. This genome's genes are matched to them by orthology.
Class: Metabolism > Carbohydrate metabolism

Reactions:
  1D-myo-Inositol 3-phosphate => myo-Inositol. 1D-myo-Inositol 3-phosphate + H2O <=> myo-Inositol + Orthophosphate (R01187, EC 3.1.3.25). Catalysed by myo-inositol-1(or 4)-monophosphatase: IGS74_06800, IGS74_08085, IGS74_18675.
  Inositol 1-phosphate => myo-Inositol. Inositol 1-phosphate + H2O <=> myo-Inositol + Orthophosphate (R01185, EC 3.1.3.25). Catalysed by myo-inositol-1(or 4)-monophosphatase: IGS74_06800, IGS74_08085, IGS74_18675.
  myo-Inositol <=> 2,4,6/3,5-Pentahydroxycyclohexanone. myo-Inositol + NAD+ <=> 2,4,6/3,5-Pentahydroxycyclohexanone + NADH + H+ (R01183, EC 1.1.1.18). Catalysed by myo-inositol 2-dehydrogenase / D-chiro-inositol 1-dehydrogenase: IGS74_12720.
  3-Oxopropanoate => Acetyl-CoA. 3-Oxopropanoate + CoA + NAD+ <=> Acetyl-CoA + CO2 + NADH + H+ (R00705, EC 1.2.1.18, 1.2.1.27). Catalysed by malonate-semialdehyde dehydrogenase (acetylating) / methylmalonate-semialdehyde dehydrogenase: IGS74_15380.
  3-Oxopropanoate => Acetyl-CoA. 3-Oxopropanoate + CoA + NADP+ <=> Acetyl-CoA + CO2 + NADPH + H+ (R00706, EC 1.2.1.18). Catalysed by malonate-semialdehyde dehydrogenase (acetylating) / methylmalonate-semialdehyde dehydrogenase: IGS74_15380.
  Glycerone phosphate => D-Glyceraldehyde 3-phosphate. D-Glyceraldehyde 3-phosphate <=> Glycerone phosphate (R01015, EC 5.3.1.1). Catalysed by triosephosphate isomerase (TIM): IGS74_13055.
  myo-Inositol 4-phosphate => myo-Inositol. myo-Inositol 4-phosphate + H2O <=> myo-Inositol + Orthophosphate (R01186, EC 3.1.3.25). Catalysed by myo-inositol-1(or 4)-monophosphatase: IGS74_06800, IGS74_08085, IGS74_18675.
  1D-chiro-Inositol <=> 1-Keto-D-chiro-inositol. 1D-chiro-Inositol + NAD+ <=> 1-Keto-D-chiro-inositol + NADH + H+ (R09951, EC 1.1.1.369). Catalysed by myo-inositol 2-dehydrogenase / D-chiro-inositol 1-dehydrogenase: IGS74_12720.
